Alcanivorax-pacificus (paromita98/RECONSTRUCTION-OF-GENOME-SCALE-METABOLIC-MODEL): 3-hydroxypropanoate cycle
Organism: Isoalcanivorax pacificus
14 reactions and 16 genes.

1. carbonate hydro-lyase (carbon-dioxide-forming), EC 4.2.1.1
   H+ + H2CO3 <=> H2O + CO2  (cytosol)
   Genes: NZ_CP004387_1_247595_248206

2. succinyl-CoA:malate CoA-transferase, EC 2.8.3.22
   L-Malate + Succinyl-CoA <=> Succinate + Malyl-CoA  (cytosol)
   Genes: NZ_CP004387_1_906951_905758

3. Succinyl-CoA:citramalate CoA-transferase, EC 2.8.3.22
   H+ + Succinyl-CoA + Itaconate <=> Succinate + Itaconyl-CoA  (cytosol)
   Genes: NZ_CP004387_1_906951_905758

4. Succinyl-CoA:citramalate CoA-transferase, EC 2.8.3.22
   H+ + Succinyl-CoA + Citramalate <=> Succinate + Citramalyl-CoA  (cytosol)
   Genes: NZ_CP004387_1_906951_905758

5. Succinyl-CoA:citramalate CoA-transferase, EC 2.8.3.22
   H+ + Succinyl-CoA + S-Citramalate <=> L-Citramalyl-CoA + Succinate  (cytosol)
   Genes: NZ_CP004387_1_906951_905758

6. 3-oxopropanoate:NADP+ oxidoreductase (CoA-malonylating), EC 1.2.1.18
   NADP + CoA + 3-Oxopropanoate <=> H+ + NADPH + Malonyl-CoA  (cytosol)
   Genes: NZ_CP004387_1_2840663_2839191

7. 3-Hydroxypropionyl-CoA hydro-lyase, EC 4.2.1.17
   3-Hydroxypropanoyl-CoA <=> H2O + Acrylyl-CoA  (cytosol)
   Genes: NZ_CP004387_1_2463094_2461097 or NZ_CP004387_1_2848754_2850901

8. propanoyl-CoA:NADP+ 2-oxidoreductase, EC 1.3.1.84
   NADPH + Acrylyl-CoA => NADP + Propionyl-CoA  (cytosol)
   Genes: NZ_CP004387_1_2171156_2170200

9. Propanoyl-CoA:carbon-dioxide ligase (ADP-forming), EC 6.4.1.3
   ATP + H2CO3 + Propionyl-CoA => Phosphate + H+ + ADP + D-methylmalonyl-CoA  (cytosol)
   Genes: NZ_CP004387_1_1924425_1922467 and (NZ_CP004387_1_1926837_1925233 or NZ_CP004387_1_2286497_2287969)

10. Acetyl-CoA carbon-dioxide ligase, EC 2.1.3.15
   Acetyl-CoA + carboxybiotin => Malonyl-CoA + BIOT  (cytosol)
   Genes: NZ_CP004387_1_1837628_1838485 and NZ_CP004387_1_2725155_2724217

11. butanoyl-CoA:carbon-dioxide ligase (ADP-forming), EC 6.4.1.3
   4 H+ + ATP + H2CO3 + Butyryl-CoA => Phosphate + ADP + Ethylmalonyl-CoA  (cytosol)
   Genes: NZ_CP004387_1_1924425_1922467 and (NZ_CP004387_1_1926837_1925233 or NZ_CP004387_1_2286497_2287969)

12. 3-hydroxypropionate:NADP+ oxidoreductase, EC 1.1.1.298
   H+ + NADPH + 3-Oxopropanoate => NADP + Hydracrylic acid  (cytosol)
   Genes: NZ_CP004387_1_919701_920288

13. biotin-carboxyl-carrier-protein:carbon-dioxide ligase (ADP-forming), EC 6.3.4.14
   ATP + H2CO3 + Holo-[carboxylase] => Phosphate + H+ + ADP + Carboxybiotin-carboxyl-carrier protein  (cytosol)
   Genes: NZ_CP004387_1_1924425_1922467 or NZ_CP004387_1_2290042_2291898 or NZ_CP004387_1_2768702_2765130 or NZ_CP004387_1_3155045_3156382 or NZ_CP004387_1_580532_584122

14. Acetyl-CoA:carbon-dioxide ligase (ADP-forming), EC 2.1.3.15
   Acetyl-CoA + Carboxybiotin-carboxyl-carrier protein => Malonyl-CoA + Holo-[carboxylase]  (cytosol)
   Genes: NZ_CP004387_1_1837628_1838485 and NZ_CP004387_1_2725155_2724217

Genes: NZ_CP004387_1_247595_248206, NZ_CP004387_1_906951_905758, NZ_CP004387_1_2840663_2839191, NZ_CP004387_1_2171156_2170200, NZ_CP004387_1_1924425_1922467, NZ_CP004387_1_1926837_1925233, NZ_CP004387_1_2286497_2287969, NZ_CP004387_1_2463094_2461097, NZ_CP004387_1_2848754_2850901, NZ_CP004387_1_1837628_1838485, NZ_CP004387_1_2725155_2724217, NZ_CP004387_1_2290042_2291898, NZ_CP004387_1_2768702_2765130, NZ_CP004387_1_3155045_3156382, NZ_CP004387_1_580532_584122, NZ_CP004387_1_919701_920288